One subsystem of LF_bin_15_pep (JianfengLiu1/Biohydrogen_GEMs_iMeta), a genome-scale metabolic model of an organism or community that the file does not name: 9 reactions and 7 genes.
The model file names no subsystems; reactions are grouped by the subsystem or pathway that their identifiers have in BiGG, VMH, KEGG or MetaCyc, so a group may be only a fragment of its pathway.

1. 6-phosphogluconate dehydratase, EC 4.2.1.12
   6-Phospho-D-gluconate => 2-Dehydro-3-deoxy-D-gluconate 6-phosphate + H2O  (cytosol)
   Genes: LF_bin_15_GM000285

2. 2-dehydro-3-deoxy-phosphogluconate aldolase, EC 4.1.2.14, 4.1.2.55
   2-Dehydro-3-deoxy-D-gluconate 6-phosphate => Glyceraldehyde 3-phosphate + Pyruvate  (cytosol)

3. Transaldolase, EC 2.2.1.2
   Glyceraldehyde 3-phosphate + Sedoheptulose 7-phosphate <=> D-Erythrose 4-phosphate + D-Fructose 6-phosphate  (cytosol)
   Genes: LF_bin_15_GM001619

4. Sedoheptulose 1,7-bisphosphate D-glyceraldehyde-3-phosphate-lyase, EC 4.1.2.13
   Sedoheptulose 1,7-bisphosphate <=> Dihydroxyacetone phosphate + D-Erythrose 4-phosphate  (cytosol)
   Genes: LF_bin_15_GM001620

5. Transketolase, EC 2.2.1.1
   Alpha-D-Ribose 5-phosphate + D-Xylulose 5-phosphate <=> Glyceraldehyde 3-phosphate + Sedoheptulose 7-phosphate  (cytosol)

6. Phosphofructokinase (s7p), EC 2.7.1.11
   ATP + Sedoheptulose 7-phosphate => ADP + H+ + Sedoheptulose 1,7-bisphosphate  (cytosol)
   Genes: LF_bin_15_GM001725

7. PPM2_2
   2-deoxy-alpha-D-ribose 1-phosphate => 2-Deoxy-D-ribose 5-phosphate + 2 H+  (cytosol)
   Genes: LF_bin_15_GM001896

8. Ribose-5-phosphate isomerase, EC 5.3.1.6
   Alpha-D-Ribose 5-phosphate <=> D-Ribulose 5-phosphate  (cytosol)
   Genes: LF_bin_15_GM000595

9. Ribulose 5-phosphate 3-epimerase, EC 5.1.3.1
   D-Ribulose 5-phosphate <=> D-Xylulose 5-phosphate  (cytosol)
   Genes: LF_bin_15_GM002241

Subsystem: Pentose phosphate pathway